AGORA2 Sarcina nov ERR2230149: Alanine and aspartate metabolism
Organism: Sarcina nov ERR2230149
8 reactions and 10 genes.

1. Alanine glyoxylate aminotransferase (irreversible) (AGTi), EC 2.6.1.44
   L-alanine + glyoxylate -> Glycine + Pyruvate  (cytosol)
   Genes: ERR2230149.contigs.RAST.CDS.775 and unknown gene

2. Alanine Racemase (ALAR), EC 5.1.1.1
   L-alanine <-> D-alanine  (cytosol)
   Genes: ERR2230149.contigs.RAST.CDS.1870 or ERR2230149.contigs.RAST.CDS.1447

3. D-alanine--D-alanine ligase (EC 6.3.2.4) (ALAALA)
   2 D-alanine + ATP -> ADP + D-Alanyl-D-alanine + H+ + phosphate  (cytosol)

4. Argininosuccinate Lyase (ARGSL), EC 4.3.2.1
   N(omega)-(L-Arginino)succinate <-> L-arginine + Fumarate  (cytosol)
   Genes: ERR2230149.contigs.RAST.CDS.1274

5. Argininosuccinate Synthase (ARGSS), EC 6.3.4.5
   L-aspartate + ATP + L-citrulline -> AMP + N(omega)-(L-Arginino)succinate + H+ + Diphosphate  (cytosol)
   Genes: ERR2230149.contigs.RAST.CDS.1275

6. asparagine synthetase (ASNS2), EC 6.3.1.1
   L-aspartate + ATP + Ammonium -> AMP + L-asparagine + H+ + Diphosphate  (cytosol)
   Genes: ERR2230149.contigs.RAST.CDS.2763

7. L-Asparagine Amidohydrolase / Cyanoamino Acid Metabolism / Nitrogen Metabolism Ec:3.5.1.1 Ec:3.5.1.38 (r0127)
   L-asparagine + H2O -> L-aspartate + Ammonium  (cytosol)
   Genes: ERR2230149.contigs.RAST.CDS.2542

8. Aspartate Transaminase (ASPTA), EC 2.6.1.1
   2-Oxoglutarate + L-aspartate <-> L-glutamate + Oxaloacetate  (cytosol)
   Genes: ERR2230149.contigs.RAST.CDS.994 or ERR2230149.contigs.RAST.CDS.2742 or ERR2230149.contigs.RAST.CDS.2460